inosine-5'-phosphate biosynthesis III in Edwardsiella ictaluri
Subsystem of Edwardsiella_ictaluri_Metacyc (JunGeng/Microbiota-D3), a genome-scale metabolic model of Edwardsiella ictaluri. It holds 5 reactions and 5 genes.

reaction | equation | compartment | EC | gene rule | PMID
IMPCYCLOHYDROLASE-RXN: inosine monophosphate cyclohydrolase;IMP cyclohydrolase | IMP + H2O <-> 5-formamido-1-(5-phospho-D-ribosyl)-imidazole-4-carboxamide | system | 3.5.4.10 | purH | -
RXN0-742: 5-(carboxyamino)imidazole ribonucleotide synthase | 5-amino-1-(5-phospho-beta-D-ribosyl)imidazole + ATP + hydrogencarbonate -> ADP + N5-carboxyaminoimidazole ribonucleotide + 2 H+ + phosphate | system | 6.3.4.18 | purK | -
RXN0-743: N5-carboxyaminoimidazole ribonucleotide mutase | N5-carboxyaminoimidazole ribonucleotide -> 5-amino-1-(5-phospho-D-ribosyl)imidazole-4-carboxylate | system | 5.4.99.18 | purE | 8117684
SAICARSYN-RXN: phosphoribosylaminoimidazole-succinocarboxamide synthase;phosphoribosylamidoimidazole-succinocarboxamide synthetase | ATP + L-aspartate + 5-amino-1-(5-phospho-D-ribosyl)imidazole-4-carboxylate -> ADP + 5'-phosphoribosyl-4-(N-succinocarboxamide)-5-aminoimidazole + H+ + phosphate | system | 6.3.2.6 | purC | -
AICARSYN-RXN: adenylosuccinate lyase;SAICAR lyase;5'-phosphoribosyl-4-(N-succinocarboxamide)-5-aminoimidazole lyase | 5'-phosphoribosyl-4-(N-succinocarboxamide)-5-aminoimidazole <-> 5-amino-1-(5-phospho-D-ribosyl)imidazole-4-carboxamide + fumarate | system | 4.3.2.2 | purB | -